Nicotinate and nicotinamide metabolism in Clostridiales bacterium
Subsystem of . (ModelSEED/MicrobiomeNotebooks), a genome-scale metabolic model of Clostridiales bacterium. It holds 15 reactions and 11 genes.
The model file names no subsystems; reactions are grouped by the subsystem or pathway that their identifiers have in BiGG, VMH, KEGG or MetaCyc, so a group may be only a fragment of its pathway.

reaction | equation | compartment | EC | gene rule | PMID
Nicotinamide ribonucleotide phosphohydrolase | H2O + Nicotinamide ribonucleotide → Phosphate + N-Ribosylnicotinamide | cytosol | 3.1.3.5 | HJBCNJ_15315 or HJBCNJ_20785 | -
N-Ribosylnicotinamide:orthophosphate ribosyltransferase | Phosphate + N-Ribosylnicotinamide ⇌ H+ + Nicotinamide + Ribose 1-phosphate | cytosol | 2.4.2.1 | HJBCNJ_14215 or HJBCNJ_14925 | -
Nicotinamide amidohydrolase | H2O + Nicotinamide → NH3 + Niacin | cytosol | 3.5.1.19, 3.5.1.4 | HJBCNJ_04580 | -
nicotinic acid mononucleotide pyrophosphorylase | H2O + ATP + PRPP + Niacin → ADP + Phosphate + PPi + H+ + Nicotinate ribonucleotide | cytosol | 2.4.2.11, 6.3.4.21 | HJBCNJ_04545 | -
Nicotinate D-ribonucleotide phosphohydrolase | H2O + Nicotinate ribonucleotide → Phosphate + Nicotinate D-ribonucleoside | cytosol | 3.1.3.5 | HJBCNJ_15315 or HJBCNJ_20785 | -
Nicotinate D-ribonucleoside:orthophosphate ribosyltransferase | Phosphate + Nicotinate D-ribonucleoside ⇌ H+ + Niacin + Ribose 1-phosphate | cytosol | 2.4.2.1 | HJBCNJ_14215 or HJBCNJ_14925 | -
Nicotinate D-ribonucleotide:diphosphate phosphoribosyltransferase | PPi + Nicotinate ribonucleotide ⇌ PRPP + Niacin | cytosol | 2.4.2.11 | HJBCNJ_04545 | -
Nicotinate-nucleotide:pyrophosphate phosphoribosyltransferase (carboxylating) | H+ + PRPP + Quinolinate → CO2 + PPi + Nicotinate ribonucleotide | cytosol | 2.4.2.19 | HJBCNJ_16550 | -
ATP:nicotinamide-nucleotide adenylyltransferase | ATP + Nicotinate ribonucleotide ⇌ PPi + Deamido-NAD | cytosol | 2.7.7.1, 2.7.7.18 | HJBCNJ_19600 | -
Deamido-NAD+:L-glutamine amido-ligase (AMP-forming) | H2O + ATP + L-Glutamine + Deamido-NAD → NAD + PPi + AMP + L-Glutamate + 2 H+ | cytosol | 6.3.5.1 | HJBCNJ_03635 or HJBCNJ_03640 | -
deamido-NAD+:ammonia ligase (AMP-forming) | ATP + NH3 + Deamido-NAD → NAD + PPi + AMP + 2 H+ | cytosol | 6.3.1.5, 6.3.5.1 | HJBCNJ_03635 or HJBCNJ_03640 | -
ATP:nicotinamide-nucleotide adenylyltransferase | ATP + Nicotinamide ribonucleotide → NAD + PPi | cytosol | 2.7.7.1, 2.7.7.18 | HJBCNJ_19600 | -
ATP:NAD+ 2'-phosphotransferase | ATP + NAD ⇌ NADP + ADP + H+ | cytosol | 2.7.1.23 | HJBCNJ_12475 | -
L-aspartate:NADP+ oxidoreductase (deaminating) | NADP + L-Aspartate → NADPH + 2 H+ + Iminoaspartate | cytosol | 1.4.1.21 | - | -
glycerone phosphate:iminosuccinate alkyltransferase (cyclizing) | Iminoaspartate + Glycerone-phosphate → 2 H2O + Phosphate + Quinolinate | cytosol | 2.5.1.72 | - | -

Genes: HJBCNJ_15315, HJBCNJ_20785, HJBCNJ_03635, HJBCNJ_03640, HJBCNJ_16550, HJBCNJ_04580, HJBCNJ_19600, HJBCNJ_14215, HJBCNJ_14925, HJBCNJ_04545, HJBCNJ_12475